A KEGG organism pathway
Organism: Erythrobacter sp. 3-20A1M (Prokaryotes > Bacteria > Alphaproteobacteria > Erythrobacter)
Projected from a reference pathway through KEGG orthologs, so not all of it need apply to this organism.
Only part of this genome's gene assignments is listed here.

Reaction sequence 1 (genes listed for only part of it):
1. Acetyl-CoA => Pyruvate. 2 Reduced ferredoxin + Acetyl-CoA + CO2 + 2 H+ <=> 2 Oxidized ferredoxin + Pyruvate + CoA (R01196, EC 1.2.7.11). Catalysed by 2-oxoglutarate/2-oxoacid ferredoxin oxidoreductase subunit alpha: F7D01_00565; 2-oxoglutarate/2-oxoacid ferredoxin oxidoreductase subunit beta: F7D01_00560.
2. Pyruvate => Phosphoenolpyruvate. ATP + Pyruvate + Orthophosphate <=> AMP + Phosphoenolpyruvate + Diphosphate (R00206, EC 2.7.9.1). Catalysed by pyruvate, orthophosphate dikinase: F7D01_14930.
3. Phosphoenolpyruvate => Oxaloacetate. Reaction R00345.
4. Oxaloacetate => (S)-Malate. (S)-Malate + NAD+ <=> Oxaloacetate + NADH + H+ (R00342, EC 1.1.1.37). Catalysed by malate dehydrogenase: mdh (F7D01_01285).
5. (S)-Malate <=> Fumarate. (S)-Malate <=> Fumarate + H2O (R01082, EC 4.2.1.2). Catalysed by fumarate hydratase, class I: F7D01_06440.
6. Fumarate <=> Succinate. Quinone + Succinate <=> Hydroquinone + Fumarate (R02164, EC 1.3.5.1). Catalysed by succinate dehydrogenase iron-sulfur subunit: sdhB (F7D01_00370); succinate dehydrogenase cytochrome b subunit: sdhC (F7D01_00635); succinate dehydrogenase membrane anchor subunit: sdhD (F7D01_00630).
7. Succinate => Succinyl-CoA. ATP + Succinate + CoA <=> ADP + Orthophosphate + Succinyl-CoA (R00405, EC 6.2.1.5). Catalysed by succinyl-CoA synthetase alpha subunit: sucD (F7D01_01295); succinyl-CoA synthetase beta subunit: sucC (F7D01_06880).
8. Succinyl-CoA => 2-Oxoglutarate. 2 Reduced ferredoxin + Succinyl-CoA + CO2 + 2 H+ <=> 2 Oxidized ferredoxin + 2-Oxoglutarate + CoA (R01197, EC 1.2.7.11, 1.2.7.3). Catalysed by 2-oxoglutarate/2-oxoacid ferredoxin oxidoreductase subunit alpha: F7D01_00565; 2-oxoglutarate/2-oxoacid ferredoxin oxidoreductase subunit beta: F7D01_00560.
9. 2-Oxoglutarate => Isocitrate. Isocitrate + NADP+ <=> 2-Oxoglutarate + CO2 + NADPH + H+ (R00267, EC 1.1.1.42). Catalysed by isocitrate dehydrogenase: F7D01_01080.
10. Isocitrate => cis-Aconitate. Reaction R01900.
11. cis-Aconitate => Citrate. Reaction R01325.
12. Citrate => (3S)-Citryl-CoA. Reaction R01322.
13. (3S)-Citryl-CoA => Oxaloacetate + Acetyl-CoA. Reaction R00354.

Further reactions:
* Acetyl-CoA => Malonyl-CoA. ATP + Acetyl-CoA + HCO3- <=> ADP + Orthophosphate + Malonyl-CoA (R00742, EC 6.4.1.2). Catalysed by acetyl-CoA carboxylase, biotin carboxylase subunit: accC (F7D01_11570); acetyl-CoA carboxylase carboxyl transferase subunit alpha: F7D01_13385; acetyl-CoA carboxylase carboxyl transferase subunit beta: F7D01_01000.
* (S)-Methylmalonyl-CoA => (R)-Methylmalonyl-CoA. (R)-Methylmalonyl-CoA <=> (S)-Methylmalonyl-CoA (R02765, EC 5.1.99.1). Catalysed by methylmalonyl-CoA/ethylmalonyl-CoA epimerase: mce (F7D01_13325).
* (R)-Methylmalonyl-CoA <=> Succinyl-CoA (R00833, EC 5.4.99.2). Catalysed by methylmalonyl-CoA mutase: scpA (F7D01_13335).
* 3-Methylfumaryl-CoA => (3S)-Citramalyl-CoA. 3-Methylfumaryl-CoA + H2O <=> (3S)-Citramalyl-CoA (R09282, EC 4.2.1.153). Catalysed by 3-methylfumaryl-CoA hydratase: F7D01_05275.
* Acetoacetyl-CoA => Acetyl-CoA. 2 Acetyl-CoA <=> CoA + Acetoacetyl-CoA (R00238, EC 2.3.1.9). Catalysed by acetyl-CoA C-acetyltransferase: F7D01_02465, F7D01_14195.
* 10-Formyltetrahydrofolate => 5,10-Methenyltetrahydrofolate. 5,10-Methenyltetrahydrofolate + H2O <=> 10-Formyltetrahydrofolate + H+ (R01655, EC 3.5.4.9). Catalysed by methylenetetrahydrofolate dehydrogenase (NADP+) / methenyltetrahydrofolate cyclohydrolase: folD (F7D01_08650).
* 5,10-Methenyltetrahydrofolate => 5,10-Methylenetetrahydrofolate. 5,10-Methylenetetrahydrofolate + NADP+ <=> 5,10-Methenyltetrahydrofolate + NADPH (R01220, EC 1.5.1.5). Catalysed by methylenetetrahydrofolate dehydrogenase (NADP+) / methenyltetrahydrofolate cyclohydrolase: folD.
* 5,10-Methylenetetrahydrofolate => 5-Methyltetrahydrofolate. 5-Methyltetrahydrofolate + NAD+ <=> 5,10-Methylenetetrahydrofolate + NADH + H+ (R07168, EC 1.5.1.54). Catalysed by methylenetetrahydrofolate reductase (NADH): metF (F7D01_09545).
* Acetate => Acetyl-CoA. ATP + Acetate + CoA <=> AMP + Diphosphate + Acetyl-CoA (R00235, EC 6.2.1.1). Catalysed by acetyl-CoA synthetase: acs (F7D01_07045).

Name of this pathway: Carbon fixation pathways in prokaryotes - Erythrobacter sp. 3-20A1M
KEGG pathway eryz00720
Class: Metabolism > Energy metabolism
